One subsystem of 1950444.0 (lanl/friendlyNets), a genome-scale metabolic model of Bacteroidales bacterium UBA2295: 3 reactions.
The model file names no subsystems; reactions are grouped by the subsystem or pathway that their identifiers have in BiGG, VMH, KEGG or MetaCyc, so a group may be only a fragment of its pathway.

1. rxn43975_c0, EC 2.7.1.185
   ATP + Mevalonic acid -> (3R)-5-hydroxy-3-methyl-3-(phosphonatooxy)pentanoate + ADP + H+  (cytosol)

2. (R)-mevalonate 3-phosphate 5-hosphotransferase, EC 2.7.1.186
   ATP + (3R)-5-hydroxy-3-methyl-3-(phosphonatooxy)pentanoate -> (3R)-3-methyl-3,5-bis(phosphonatooxy)pentanoate + ADP + H+  (cytosol)

3. rxn41263_c0, EC 4.1.1.110
   H+ + (3R)-3-methyl-3,5-bis(phosphonatooxy)pentanoate -> Isopentenyl phosphate + Phosphate + CO2  (cytosol)

Subsystem: mevalonate pathway III (archaea)